Nucleotide salvage pathway in Moraxella catarrhalis O35E
Subsystem of AGORA2 Moraxella catarrhalis O35E, a genome-scale metabolic model of Moraxella catarrhalis O35E, version 2.01. It holds 4 reactions and 5 genes.
Reactions are grouped by the subsystem they have in other AGORA2 strains.

reaction | equation | compartment | EC | gene rule | PMID
ADPT: Adenine Phosphoribosyltransferase | Adenine + 5-Phospho-alpha-D-ribose 1-diphosphate → AMP + Diphosphate | cytoplasm | 2.4.2.7, 2.4.2.8 | DQN50_RS02960 [WP_003659362.1] or EA1_RS02885 | -
GUAPRT: Guanine Phosphoribosyltransferase | Guanine + 5-Phospho-alpha-D-ribose 1-diphosphate → GMP + Diphosphate | cytoplasm | 2.4.2.22, 2.4.2.7, 2.4.2.8 | EA1_RS02170 | -
HXPRT: Hypoxanthine Phosphoribosyltransferase (Hypoxanthine) | Hypoxanthine + 5-Phospho-alpha-D-ribose 1-diphosphate → IMP + Diphosphate | cytoplasm | 2.4.2.8 | EA1_RS02170 | -
UPPRT: uracil phosphoribosyltransferase | 5-Phospho-alpha-D-ribose 1-diphosphate + uracil → Diphosphate + UMP | cytoplasm | 2.4.2.9 | (upp [WP_003657385.1] or EA1_RS07505) and unknown gene | -